gapfilled_cpd00006_c0 (C-CoMP-STC/GEM-mit1002): Pyrimidine metabolism
Organism: an organism or community that the file does not name
71 reactions and 32 genes.
The model file names no subsystems; reactions are grouped by the subsystem or pathway that their identifiers have in BiGG, VMH, KEGG or MetaCyc, so a group may be only a fragment of its pathway.

reaction | equation | compartment | EC | gene rule | PMID
ATP:CMP phosphotransferase | ATP + CMP + H+ ⇌ ADP + CDP | cytosol | 2.7.4.14, 2.7.4.25 | 2105 | -
CDP phosphohydrolase | H2O + CDP → Phosphate + CMP + 2 H+ | cytosol | 3.6.1.5, 3.6.1.6 | 476 | -
2'-Deoxycytidine diphosphate:oxidized-thioredoxin 2'-oxidoreductase | CDP + trdrd → H2O + dCDP + trdox | cytosol | 1.17.4.1 | 2111 or 2110 | -
ATP:dCDP phosphotransferase | ATP + dCDP ⇌ ADP + dCTP | cytosol | 2.7.4.6 | 2695 | -
dCTP:cytidine 5'-phosphotransferase | dCTP + Cytidine ⇌ CMP + H+ + dCDP | cytosol | 2.7.1.48 | 3386 | -
ATP:dCMP phosphotransferase | ATP + H+ + dCMP ⇌ ADP + dCDP | cytosol | 2.7.4.14, 2.7.4.25 | 2105 | -
dCTP:uridine 5'-phosphotransferase | Uridine + dCTP ⇌ H+ + UMP + dCDP | cytosol | 2.7.1.48 | 3386 | -
dATP:uridine 5'-phosphotransferase | dATP + Uridine ⇌ H+ + UMP + dADP | cytosol | 2.7.1.48 | 3386 | -
Uridine 5'-monophosphate phosphohydrolase | H2O + UMP → Phosphate + Uridine | cytosol | 3.1.3.5 | 849 or 498 or 684 | -
dTTP:uridine 5'-phosphotransferase | Uridine + TTP → H+ + UMP + dTDP | cytosol | 2.7.1.48 | 3386 | -
dGTP:uridine 5'-phosphotransferase | dGTP + Uridine ⇌ H+ + UMP + dGDP | cytosol | 2.7.1.48 | 3386 | -
ATP:UMP phosphotransferase | ATP + H+ + UMP ⇌ ADP + UDP | cytosol | 2.7.4.14, 2.7.4.22, 2.7.4.4 | 980 | -
dUTP:uridine 5'-phosphotransferase | Uridine + dUTP ⇌ H+ + UMP + dUDP | cytosol | 2.7.1.48 | 3386 | -
ITP:uridine 5'-phosphotransferase | ITP + Uridine ⇌ H+ + IDP + UMP | cytosol | 2.7.1.48 | 3386 | -
ITP:cytidine 5'-phosphotransferase | ITP + Cytidine ⇌ CMP + H+ + IDP | cytosol | 2.7.1.48 | 3386 | -
dUTP:cytidine 5'-phosphotransferase | dUTP + Cytidine ⇌ CMP + H+ + dUDP | cytosol | 2.7.1.48 | 3386 | -
ATP:dUDP phosphotransferase | ATP + dUDP ⇌ ADP + dUTP | cytosol | 2.7.4.6 | 2695 | -
ATP:dUMP phosphotransferase | ATP + H+ + dUMP ⇌ ADP + dUDP | cytosol | 2.7.4.4, 2.7.4.9 | 1669 | -
dGTP:cytidine 5'-phosphotransferase | dGTP + Cytidine ⇌ CMP + H+ + dGDP | cytosol | 2.7.1.48 | 3386 | -
ATP:dTDP phosphotransferase | ATP + dTDP ⇌ ADP + TTP | cytosol | 2.7.4.6 | 2695 | -
dTTP:cytidine 5'-phosphotransferase | TTP + Cytidine → CMP + H+ + dTDP | cytosol | 2.7.1.48 | 3386 | -
ATP:dTMP phosphotransferase | ATP + H+ + dTMP ⇌ ADP + dTDP | cytosol | 2.7.4.12, 2.7.4.13, 2.7.4.9 | 1669 | -
UTP:uridine 5'-phosphotransferase | UTP + Uridine → UDP + H+ + UMP | cytosol | 2.7.1.48 | 3386 | -
GTP:uridine 5'-phosphotransferase | GTP + Uridine → GDP + H+ + UMP | cytosol | 2.7.1.48 | 3386 | -
ATP:uridine 5'-phosphotransferase | ATP + Uridine → ADP + H+ + UMP | cytosol | 2.7.1.48 | 3386 | -
Uridine ribohydrolase | H2O + Uridine ⇌ Uracil + D-Ribose | cytosol | 3.2.2.3, 3.2.2.8 | - | -
UMP:diphosphate phospho-alpha-D-ribosyltransferase | Uracil + PRPP → PPi + H+ + UMP | cytosol | 2.4.2.9 | 2792 | -
uracil,FMNH2:oxygen oxidoreductase (uracil hydroxylating, ring-opening) | O2 + Uracil + FMNH2 → FMN + (2Z)-3-(carbamoylamino)prop-2-eneperoxoic acid | cytosol | 1.14.99.46 | 3356 | -
(Z)-3-ureidoacrylate-peracid amidohydrolase | H2O + (2Z)-3-(carbamoylamino)prop-2-eneperoxoic acid ⇌ H+ + Carbamate + (2Z)-3-aminoprop-2-eneperoxoic acid | cytosol | 3.5.1.-, 3.5.1.110 | 3355 | -
Ureidoacrylate amidohydrolase | H2O + (2Z)-3-(carbamoylamino)prop-2-enoate ⇌ H+ + Carbamate + (2Z)-3-aminoprop-2-enoate | cytosol | 3.5.1.110 | 3355 | -
R09982 | (2Z)-3-aminoprop-2-enoate → (2Z)-3-aminoprop-2-eneperoxoic acid | cytosol | - | 3354 | -
R09983 | H2O + H+ + (2Z)-3-aminoprop-2-enoate → NH3 + 3-Oxopropanoate | cytosol | 3.5.1.- | 3353 | -
3-hydroxypropionate:NADP+ oxidoreductase | NADP + Hydracrylic acid ⇌ NADPH + H+ + 3-Oxopropanoate | cytosol | 1.1.1.-, 1.1.1.298 | 3352 | -
Uridine:phosphate alpha-D-ribosyltransferase | Phosphate + Uridine ⇌ Uracil + Ribose 1-phosphate | cytosol | 2.4.2.2, 2.4.2.3 | - | -
5,6-Dihydrouracil:NAD+ oxidoreductase | NAD + Hydrouracil ⇌ NADH + H+ + Uracil | cytosol | 1.3.1.1 | - | -
5,6-Dihydrouracil:NADP+ oxidoreductase | NADP + Hydrouracil ⇌ NADPH + H+ + Uracil | cytosol | 1.3.1.2 | - | -
dATP:cytidine 5'-phosphotransferase | dATP + Cytidine ⇌ CMP + H+ + dADP | cytosol | 2.7.1.48 | 3386 | -
dCTP aminohydrolase | H2O + H+ + dCTP → NH3 + dUTP | cytosol | 3.5.4.13 | 2404 | -
NADPH:oxidized-thioredoxin oxidoreductase | NADPH + H+ + trdox ⇌ NADP + trdrd | cytosol | 1.6.4.5, 1.8.1.9 | 1761 | -
2'-Deoxyuridine 5'-diphosphate:oxidized-thioredoxin 2'-oxidoreductase | UDP + trdrd → H2O + dUDP + trdox | cytosol | 1.17.4.1 | 2111 or 2110 | -
ATP:CDP phosphotransferase | ATP + CDP ⇌ ADP + CTP | cytosol | 2.7.4.6 | 2695 | -
CTP aminohydrolase | H2O + CTP + H+ → NH3 + UTP | cytosol | 3.5.4.13 | 2404 | -
Uridine triphosphate pyrophosphohydrolase | H2O + UTP → PPi + 2 H+ + UMP | cytosol | 3.6.1.19, 3.6.1.8 | 775 | -
UTP:L-glutamine amido-ligase (ADP-forming) | H2O + ATP + L-Glutamine + UTP → ADP + Phosphate + L-Glutamate + CTP + 2 H+ | cytosol | 6.3.4.2 | 928 | -
CTP diphosphohydrolase (diphosphate-forming) | H2O + CTP → PPi + CMP + 2 H+ | cytosol | 3.6.1.-, 3.6.1.65, 3.6.1.8 | 775 | -
UTP:ammonia ligase(ADP-forming) | ATP + NH3 + UTP → ADP + Phosphate + CTP + 2 H+ | cytosol | 6.3.4.2 | 928 | -
UTP:cytidine 5'-phosphotransferase | UTP + Cytidine → UDP + CMP + H+ | cytosol | 2.7.1.48 | 3386 | -
ATP:UDP phosphotransferase | ATP + UDP ⇌ ADP + UTP | cytosol | 2.7.4.6 | 2695 | -
ATP:2'-deoxy-5-hydroxymethylcytidine-5'-diphosphate phosphotransferase | ATP + 2'-Deoxy-5-hydroxymethylcytidine-5'-diphosphate → ADP + 2'-Deoxy-5-hydroxymethylcytidine-5'-triphosphate | cytosol | 2.7.4.6 | 2695 | -
2'-Deoxycytidine 5'-monophosphate phosphohydrolase | H2O + dCMP → Phosphate + Deoxycytidine | cytosol | 3.1.3.-, 3.1.3.5 | 684 or 849 or 498 | -
Deoxycytidine aminohydrolase | H2O + H+ + Deoxycytidine → NH3 + Deoxyuridine | cytosol | 3.5.4.14, 3.5.4.5 | 1839 | -
ATP:deoxyuridine 5'-phosphotransferase | ATP + Deoxyuridine → ADP + H+ + dUMP | cytosol | 2.7.1.21 | 2788 | -
2'-Deoxyuridine 5'-monophosphate phosphohydrolase | H2O + dUMP → Phosphate + Deoxyuridine | cytosol | 3.1.3.5 | 684 or 849 or 498 | -
5,10-Methylenetetrahydrofolate:dUMP C-methyltransferase | 5-10-Methylenetetrahydrofolate + dUMP → dTMP + Dihydrofolate | cytosol | 2.1.1.45 | 631 | -
Thymidylate 5'-phosphohydrolase | H2O + dTMP → Phosphate + Thymidine | cytosol | 3.1.3.35, 3.1.3.5 | 684 or 849 or 498 | -
ATP:thymidine 5'-phosphotransferase | ATP + Thymidine → ADP + H+ + dTMP | cytosol | 2.7.1.21 | 2788 | -
thymidine:phosphate deoxy-alpha-D-ribosyltransferase | Phosphate + Thymidine ⇌ Thymine + deoxyribose-1-phosphate | cytosol | 2.4.2.2, 2.4.2.4 | - | -
Orotidine-5'-phosphate:diphosphate phospho-alpha-D-ribosyl-transferase | PRPP + Orotate → PPi + H+ + Orotidylic acid | cytosol | 2.4.2.10 | 3949 | -
orotidine-5'-phosphate carboxy-lyase (UMP-forming) | H+ + Orotidylic acid → CO2 + UMP | cytosol | 4.1.1.23 | 2099 | -
(S)-Dihydroorotate amidohydrolase | H2O + S-Dihydroorotate ⇌ H+ + N-Carbamoyl-L-aspartate | cytosol | 3.5.2.3 | 3628 | -
Cytidine-5'-monophosphate phosphohydrolase | H2O + CMP → Phosphate + Cytidine | cytosol | 3.1.3.5, 3.1.3.91 | 849 or 498 or 684 | -
GTP:cytidine 5'-phosphotransferase | GTP + Cytidine → GDP + CMP + H+ | cytosol | 2.7.1.-, 2.7.1.48 | 3386 | -
ATP:cytidine 5'-phosphotransferase | ATP + Cytidine → ADP + CMP + H+ | cytosol | 2.7.1.-, 2.7.1.213, 2.7.1.48 | 3386 | -
Cytidine aminohydrolase | H2O + H+ + Cytidine → NH3 + Uridine | cytosol | 3.5.4.5 | 1839 | -
P1,P4-bis(5'-uridyl)-tetraphosphate uridylohydrolase | H2O + UppppU → UTP + H+ + UMP | cytosol | 3.6.1.17 | 723 | -
UDP phosphohydrolase | H2O + UDP → Phosphate + 2 H+ + UMP | cytosol | 3.6.1.5, 3.6.1.6 | 476 | -
hydrogen-carbonate:L-glutamine amido-ligase (ADP-forming, carbamate-phosphorylating) | H2O + 2 ATP + L-Glutamine + H2CO3 → 2 ADP + Phosphate + L-Glutamate + 2 H+ + Carbamoylphosphate | cytosol | 6.3.5.5 | 1414 and 1413 | -
Carbamoyl-phosphate:L-aspartate carbamoyltransferase | L-Aspartate + Carbamoylphosphate → Phosphate + H+ + N-Carbamoyl-L-aspartate | cytosol | 2.1.3.2 | 406 | -
Cytidine-5'-monophosphate phosphoribohydrolase | H2O + CMP ⇌ ribose-5-phosphate + Cytosine | cytosol | 3.2.2.10 | 961 | -
Cytosine aminohydrolase | H2O + H+ + Cytosine → NH3 + Uracil | cytosol | 3.5.4.1 | - | -
N-Carbamoyl-beta-alanine amidohydrolase | H2O + 2 H+ + 3-Ureidopropanoate → CO2 + NH3 + beta-Alanine | cytosol | 3.5.1.6 | - | -